Fatty acid biosynthesis in Isoptericola variabilis (strain 225)
Subsystem of Path2Models BMID000000141307, a genome-scale metabolic model of Isoptericola variabilis (strain 225). It holds 36 reactions and 14 genes.
The model assigns no subsystems; reactions are grouped by the KEGG pathway of their KEGG reaction, so a group may be only a fragment of its pathway. Arrows are two-way because the pipeline did not curate directions.

reaction | equation | compartment | EC | gene rule | PMID
MNXR1839_i: R07765 | H(+) + NADH(2-) + (2E)-Octadecenoyl-[acp] <-> Octadecanoyl-[acyl-carrier protein] + NAD(+) | intracellular | 1.3.1.93 | Isova_1381 | -
MNXR1835_i: Hexadecanoyl-[acyl-carrier protein]:malonyl-CoA C-acyltransferase(decarboxylating, oxoacyl- and enoyl-reducing) | H(+) + NADH(2-) + trans-Hexadec-2-enoyl-[acp] <-> NAD(+) + palmitoyl-[acyl-carrier protein] | intracellular | 1.3.1.9, 2.3.1.86 | Isova_1381 | -
MNXR36453_i: R07762 | CO(2) + 3-Oxostearoyl-[acp] + holo-[acyl-carrier protein] <-> carboxyacetyl-[acyl-carrier protein] + palmitoyl-[acyl-carrier protein] | intracellular | 2.3.1.179, 2.3.1.199, 2.3.1.41 | Isova_0085 or Isova_1921 | -
MNXR1836_i: Hexadecanoyl-[acyl-carrier protein:malonyl-CoA C-acyltransferase(decarboxylating, oxoacyl- and enoyl-reducing and thioester-hydrolysing) | H(+) + trans-Hexadec-2-enoyl-[acp] + NADPH <-> NADP(+) + palmitoyl-[acyl-carrier protein] | intracellular | 1.3.1.10, 2.3.1.85 | Isova_1381 | -
MNXR192_i: R07763 | H(+) + 3-Oxostearoyl-[acp] + NADPH <-> 3-Hydroxyoctadecanoyl-[acp] + NADP(+) | intracellular | 1.1.1.100 | Isova_0333 or Isova_1380 or Isova_1408 | -
MNXR190_i: (3R)-3-Hydroxypalmitoyl-[acyl-carrier-protein]:NADP+ oxidoreductase | H(+) + 3-oxopalmitoyl-[acyl-carrier protein] + NADPH <-> (3R)-3-Hydroxypalmitoyl-[acyl-carrier protein] + NADP(+) | intracellular | 1.1.1.100, 2.3.1.85, 2.3.1.86 | Isova_0333 or Isova_1380 or Isova_1408 | -
MNXR188_i: (3R)-3-Hydroxytetradecanoyl-[acyl-carrier-protein]:NADP+ oxidoreductase | H(+) + 3-Oxotetradecanoyl-[acp] + NADPH <-> (3R)-3-Hydroxytetradecanoyl-[acyl-carrier protein] + NADP(+) | intracellular | 1.1.1.100, 2.3.1.85, 2.3.1.86 | Isova_0333 or Isova_1380 or Isova_1408 | -
MNXR186_i: (3R)-3-Hydroxydodecanoyl-[acyl-carrier-protein]:NADP+ oxidoreductase | H(+) + 3-Oxododecanoyl-[acp] + NADPH <-> (R)-3-Hydroxydodecanoyl-[acp] + NADP(+) | intracellular | 1.1.1.100, 2.3.1.85, 2.3.1.86 | Isova_0333 or Isova_1380 or Isova_1408 | -
MNXR185_i: (3R)-3-Hydroxydecanoyl-[acyl-carrier-protein]:NADP+ oxidoreductase | H(+) + 3-Oxodecanoyl-[acp] + NADPH <-> (3R)-3-Hydroxydecanoyl-[acyl-carrier protein] + NADP(+) | intracellular | 1.1.1.100, 2.3.1.85, 2.3.1.86 | Isova_0333 or Isova_1380 or Isova_1408 | -
MNXR196_i: (3R)-3-Hydroxyoctanoyl-[acyl-carrier-protein]:NADP+ oxidoreductase | H(+) + 3-Oxooctanoyl-[acp] + NADPH <-> (3R)-3-Hydroxyoctanoyl-[acyl-carrier protein] + NADP(+) | intracellular | 1.1.1.100, 2.3.1.85, 2.3.1.86 | Isova_0333 or Isova_1380 or Isova_1408 | -
MNXR195_i: (3R)-3-Hydroxyhexanoyl-[acyl-carrier-protein]:NADP+ oxidoreductase | H(+) + 3-Oxohexanoyl-[acp] + NADPH <-> (R)-3-Hydroxyhexanoyl-[acp] + NADP(+) | intracellular | 1.1.1.100, 2.3.1.85, 2.3.1.86 | Isova_0333 or Isova_1380 or Isova_1408 | -
MNXR15709_i: (3R)-3-Hydroxybutanoyl-[acyl-carrier protein]:NADP+ oxidoreductase | H(+) + acetoacetyl-[acyl-carrier protein] + NADPH <-> NADP(+) + (3R)-3-Hydroxybutanoyl-[acyl-carrier protein] | intracellular | 1.1.1.100, 2.3.1.85, 2.3.1.86 | Isova_0333 or Isova_1380 or Isova_1408 | -
MNXR1832_i: Tetradecanoyl-[acyl-carrier protein]:malonyl-CoA C-acyltransferase(decarboxylating, oxoacyl- and enoyl-reducing and thioester-hydrolysing) | H(+) + trans-Tetradec-2-enoyl-[acp] + NADPH <-> NADP(+) + myristoyl-[acyl-carrier protein] | intracellular | 1.3.1.10, 2.3.1.85 | Isova_1381 | -
MNXR36129_i: Tetradecanoyl-[acyl-carrier protein]:malonyl-[acyl-carrier-protein] C-acyltransferase (decarboxylating) | CO(2) + 3-oxopalmitoyl-[acyl-carrier protein] + holo-[acyl-carrier protein] <-> carboxyacetyl-[acyl-carrier protein] + myristoyl-[acyl-carrier protein] | intracellular | 2.3.1.179, 2.3.1.180, 2.3.1.41, 2.3.1.85, 2.3.1.86 | Isova_0085 or Isova_1921 | -
MNXR36022_i: Acyl-[acyl-carrier-protein]:malonyl-[acyl-carrier-protein] C-acyltransferase (decarboxylating) | acetyl-[acyl-carrier protein] + carboxyacetyl-[acyl-carrier protein] <-> acetoacetyl-[acyl-carrier protein] + CO(2) + holo-[acyl-carrier protein] | intracellular | 2.3.1.179, 2.3.1.180, 2.3.1.41, 2.3.1.85, 2.3.1.86 | Isova_0149 or Isova_0502 or Isova_1919 or Isova_0085 or Isova_1921 | -
MNXR35617_i: acetyl-CoA:[acyl-carrier-protein] S-acetyltransferase | CoA + acetyl-[acyl-carrier protein] <-> acetyl-CoA(4-) + holo-[acyl-carrier protein] | intracellular | 2.3.1.179, 2.3.1.180, 2.3.1.38, 2.3.1.41, 2.3.1.85, 2.3.1.86 | Isova_0149 or Isova_0502 or Isova_1919 | -
MNXR54913_i: dodecanoyl-[acyl-carrier-protein]:malonyl-[acyl-carrier-protein] C-acyltransferase (decarboxylating) | CO(2) + 3-Oxotetradecanoyl-[acp] + holo-[acyl-carrier protein] <-> carboxyacetyl-[acyl-carrier protein] + a dodecanoyl-[acp] | intracellular | 2.3.1.179, 2.3.1.180, 2.3.1.41, 2.3.1.85, 2.3.1.86 | Isova_0085 or Isova_1921 | -
MNXR55308_i: Dodecanoyl-[acyl-carrier protein]:malonyl-CoA C-acyltransferase(decarboxylating, oxoacyl- and enoyl-reducing) | H(+) + NADH(2-) + trans-Dodec-2-enoyl-[acp] <-> a dodecanoyl-[acp] + NAD(+) | intracellular | 1.3.1.9, 2.3.1.86 | Isova_1381 | -
MNXR55309_i: Dodecanoyl-[acyl-carrier protein]: malonyl-CoA C-acyltransferase(decarboxylating, oxoacyl- and enoyl-reducing and thioester-hydrolysing) | H(+) + trans-Dodec-2-enoyl-[acp] + NADPH <-> NADP(+) + a dodecanoyl-[acp] | intracellular | 1.3.1.10, 2.3.1.85 | Isova_1381 | -
MNXR36855_i: Dodecanoyl-[acyl-carrier-protein] hydrolase | H2O + a dodecanoyl-[acp] <-> H(+) + laurate + holo-[acyl-carrier protein] | intracellular | 3.1.2.14, 3.1.2.21 | - | -
MNXR36128_i: Decanoyl-[acyl-carrier protein]:malonyl-[acyl-carrier-protein] C-acyltransferase (decarboxylating) | CO(2) + 3-Oxododecanoyl-[acp] + holo-[acyl-carrier protein] <-> decanoyl-[acyl-carrier protein] + carboxyacetyl-[acyl-carrier protein] | intracellular | 2.3.1.179, 2.3.1.180, 2.3.1.41, 2.3.1.85, 2.3.1.86 | Isova_0085 or Isova_1921 | -
MNXR1825_i: Decanoyl-[acyl-carrier protein]:malonyl-CoA C-acyltransferase(decarboxylating, oxoacyl- and enoyl-reducing) | H(+) + NADH(2-) + trans-Dec-2-enoyl-[acp] <-> decanoyl-[acyl-carrier protein] + NAD(+) | intracellular | 1.3.1.9, 2.3.1.86 | Isova_1381 | -
MNXR1826_i: Decanoyl-[acyl-carrier protein]:malonyl-CoA C-acyltransferase(decarboxylating, oxoacyl- and enoyl-reducing and thioester-hydrolysing) | H(+) + trans-Dec-2-enoyl-[acp] + NADPH <-> decanoyl-[acyl-carrier protein] + NADP(+) | intracellular | 1.3.1.10, 2.3.1.85 | Isova_1381 | -
MNXR1848_i: Octanoyl-[acyl-carrier protein]:malonyl-CoA C-acyltransferase(decarboxylating, oxoacyl- and enoyl-reducing and thioester-hydrolysing) | H(+) + trans-Oct-2-enoyl-[acp] + NADPH <-> NADP(+) + octanoyl-[acyl-carrier protein] | intracellular | 1.3.1.10, 2.3.1.85 | Isova_1381 | -
MNXR1846_i: Hexanoyl-[acyl-carrier protein]:oxoacyl- and enoyl-reducing and thioester-hydrolysing) | H(+) + trans-Hex-2-enoyl-[acp] + NADPH <-> Hexanoyl-[acp] + NADP(+) | intracellular | 1.3.1.10, 2.3.1.85 | Isova_1381 | -
MNXR36126_i: hexanoyl-[acyl-carrier protein]:malonyl-[acyl-carrier-protein] C-acyltransferase (decarboxylating) | CO(2) + 3-Oxooctanoyl-[acp] + holo-[acyl-carrier protein] <-> carboxyacetyl-[acyl-carrier protein] + Hexanoyl-[acp] | intracellular | 2.3.1.179, 2.3.1.180, 2.3.1.41, 2.3.1.85, 2.3.1.86 | Isova_0085 or Isova_1921 | -
MNXR1845_i: Hexanoyl-[acyl-carrier protein]:malonyl-CoA C-acyltransferase(decarboxylating, oxoacyl- and enoyl-reducing) | H(+) + NADH(2-) + trans-Hex-2-enoyl-[acp] <-> Hexanoyl-[acp] + NAD(+) | intracellular | 1.3.1.9, 2.3.1.86 | Isova_1381 | -
MNXR1831_i: Tetradecanoyl-[acyl-carrier protein]:malonyl-CoA C-acyltransferase(decarboxylating, oxoacyl- and enoyl-reducing) | H(+) + NADH(2-) + trans-Tetradec-2-enoyl-[acp] <-> myristoyl-[acyl-carrier protein] + NAD(+) | intracellular | 1.3.1.9, 2.3.1.86 | Isova_1381 | -
MNXR1847_i: Octanoyl-[acyl-carrier protein]:malonyl-CoA C-acyltransferase(decarboxylating, oxoacyl- and enoyl-reducing) | H(+) + NADH(2-) + trans-Oct-2-enoyl-[acp] <-> NAD(+) + octanoyl-[acyl-carrier protein] | intracellular | 1.3.1.9, 2.3.1.86 | Isova_1381 | -
MNXR1843_i: Butyryl-[acyl-carrier protein]:malonyl-CoA C-acyltransferase(decarboxylating, oxoacyl- and enoyl-reducing) | H(+) + NADH(2-) + But-2-enoyl-[acyl-carrier protein] <-> Butyryl-[acp] + NAD(+) | intracellular | 1.3.1.9, 2.3.1.86 | Isova_1381 | -
MNXR36125_i: butyryl-[acyl-carrier protein]:malonyl-[acyl-carrier-protein] C-acyltransferase (decarboxylating) | CO(2) + 3-Oxohexanoyl-[acp] + holo-[acyl-carrier protein] <-> carboxyacetyl-[acyl-carrier protein] + Butyryl-[acp] | intracellular | 2.3.1.179, 2.3.1.180, 2.3.1.41, 2.3.1.85, 2.3.1.86 | Isova_0085 or Isova_1921 | -
MNXR1844_i: Butyryl-[acyl-carrier protein]:malonyl-CoA C-acyltransferase(decarboxylating, oxoacyl- and enoyl-reducing and thioester-hydrolysing) | H(+) + But-2-enoyl-[acyl-carrier protein] + NADPH <-> Butyryl-[acp] + NADP(+) | intracellular | 1.3.1.10 | Isova_1381 | -
MNXR36127_i: Octanoyl-[acyl-carrier protein]:malonyl-[acyl-carrier-protein] C-acyltransferase (decarboxylating) | CO(2) + 3-Oxodecanoyl-[acp] + holo-[acyl-carrier protein] <-> carboxyacetyl-[acyl-carrier protein] + octanoyl-[acyl-carrier protein] | intracellular | 2.3.1.179, 2.3.1.180, 2.3.1.41, 2.3.1.85, 2.3.1.86 | Isova_0085 or Isova_1921 | -
MNXR35619_i: Malonyl-CoA:[acyl-carrier-protein] S-malonyltransferase | CoA + carboxyacetyl-[acyl-carrier protein] <-> malonyl-CoA(5-) + holo-[acyl-carrier protein] | intracellular | 2.3.1.0, 2.3.1.39, 2.3.1.85, 2.3.1.86 | Isova_1918 | -
MNXR358_i: Acetyl-CoA:carbon-dioxide ligase (ADP-forming) | H(+) + malonyl-CoA(5-) + ADP + phosphate <-> acetyl-CoA(4-) + ATP + bicarbonate | intracellular | 6.4.1.2 | Isova_0520 or Isova_0982 | -
MNXR2003_i: Palmitate:CoA ligase (AMP-forming) | diphosphate(3-) + AMP + palmitoyl-CoA <-> palmitate + CoA + ATP | intracellular | 6.2.1.12, 6.2.1.3 | Isova_1096 or Isova_1818 | -